One subsystem of reduced_model_S41 (LewisLabUCSD/iCHO3K), a genome-scale metabolic model of an organism or community that the file does not name: 22 reactions and 26 genes.

1. 3-sulfino-alanine transaminase (irreversible), EC 2.6.1.1
   2-oxoglutarate + 3-sulfino-l-alanine → l-glutamate(1-) + 3-sulfinopyruvate  (cytosol)
   Genes: Got1

2. 3-sulfinopyruvate hydrolase (spotaneous reaction), EC 3.13.1
   h2o + 3-sulfinopyruvate → H+ + pyruvate + sulfite  (cytosol)

3. sulfite oxidase, EC 1.8.2.1
   h2o [cytosol] + sulfite [cytosol] + 2 ferricytochrome c [mitochondrion] → 2 H+ [cytosol] + 2 ferrocytochrome c [mitochondrion] + sulfate [cytosol]
   Genes: Suox

4. cysteine transaminase, EC 2.6.1.1, 2.6.1.3
   2-oxoglutarate + l-cysteine ⇌ l-glutamate(1-) + mercaptopyruvate  (cytosol)
   Genes: Got1

5. L-Cysteate:2-oxoglutarate aminotransferase, EC 2.6.1.1
   2-oxoglutarate + l-cysteate ⇌ l-glutamate(1-) + 3-sulfopyruvate  (cytosol)
   Genes: Got1

6. L-sulfolactate dehydrogenase (NAD+), EC 1.1.1.310
   NAD+ + (s)-3-sulfonatolactate(2-) ⇌ H+ + NADH + 3-sulfopyruvate  (cytosol)
   Genes: Mdh1 or Mdh1b

7. 3-mercaptopyruvate sulfurtransferase, EC 2.8.1.2
   mercaptopyruvate + hydrogen cyanide → H+ + pyruvate + thiocyanate  (cytosol)
   Genes: Mpst

8. 3-sulfino-alanine transaminase (irreversible), mitochondrial, EC 2.6.1.1
   2-oxoglutarate + 3-sulfino-l-alanine → l-glutamate(1-) + 3-sulfinopyruvate  (mitochondrion)
   Genes: Got2

9. 3-sulfinopyruvate hydrolase (spotaneous reaction), mitochondrial, EC 3.13.1
   h2o + 3-sulfinopyruvate → pyruvate + H+ + sulfite  (mitochondrion)

10. 3-Mercaptopyruvate:Cyanide Sulfurtransferase
   sulfite + 3-mercaptopyruvate → pyruvate + thiosulfate  (mitochondrion)
   Genes: Mpst or Tst

11. Sulfite:oxygen oxidoreductase Sulfur metabolism EC:1.8.3.1
   h2o + o2 + sulfite → hydrogen peroxide + sulfate  (mitochondrion)
   Genes: Suox

12. cysteine transaminase (mitochondrial), EC 2.6.1.1, 2.6.1.3
   2-oxoglutarate + l-cysteine ⇌ l-glutamate(1-) + 3-mercaptopyruvate  (mitochondrion)
   Genes: Got2

13. DNA (cytosine-5-)-methyltransferase, nucleus, EC 2.1.1.37
   s-adenosyl-l-methionine + DNA → s-adenosyl-l-homocysteine + dna 5-methylcytosine + H+  (nucleus)
   Genes: Dnmt1 or Trdmt1 or LOC100751727 or Dnmt3a

14. GAUGE-R07364
   o2 + 1,2-dihydroxy-5-(methylthio)pent-1-en-3-one ⇌ formate + 4-methylthio-2-oxobutanoate  (cytosol)
   Genes: LOC100754671 or Adi1

15. NADPH:CoA-glutathione oxidoreductase EC:1.8.1.9, EC 1.8.1.10
   NADP+ + 2 l-cysteine ⇌ H+ + NADPH + l-cystine  (cytosol)
   Genes: Txnrd1 or Txnrd2

16. RE3009
   3'-phosphoadenosine 5'-phosphosulfate; (2r,3s,4r,5r)-5-(6-amino-9h-purin-9-yl)-4-hydroxy-2-({[(sulfonatooxy)phosphinato]oxy}methyl)oxolan-3-yl phosphate + reduced thioredoxin → 2 H+ + adenosine 3',5'-bismonophosphate + sulfite + oxidized thioredoxin  (cytosol)
   Genes: LOC100753375

17. L-sulfolactate transport (cytosol to extracellular)
   (s)-3-sulfonatolactate(2-) [cytosol] → (s)-3-sulfonatolactate(2-) [extracellular space]

18. Putrescine:oxygen oxidoreductase (deaminating), EC 1.4.3.10, 1.4.3.22, 1.4.3.6
   putrescine + o2 + h2o → hydrogen peroxide + ammonium + 4-aminobutanal  (extracellular space)
   Genes: LOC100771382 or LOC100763954

19. adenosylhomocysteinase
   h2o + s-adenosyl-l-homocysteine ⇌ l-homocysteine + adenosine  (cytosol)
   Genes: Ahcy or Ahcyl1 or Ahcyl2

20. methionine synthase, EC 2.1.1.13
   l-homocysteine + 5-methyltetrahydrofolate → H+ + l-methionine + 5,6,7,8-tetrahydrofolate  (cytosol)
   Genes: Mtr

21. methionine adenosyltransferase, EC 2.5.1.6
   atp c10h12n5o13p3 + h2o + l-methionine → diphosphate + s-adenosyl-l-methionine + phosphate  (cytosol)
   Genes: Mat1a or (Mat2b and Mat2a)

22. S-Adenosyl-L-Methionine:DNA (Cytosine-5-)-Methyltransferase
   s-adenosyl-l-methionine + DNA → H+ + s-adenosyl-l-homocysteine + dna 5-methylcytosine  (cytosol)
   Genes: LOC100751727 or Dnmt3a or Dnmt1 or Dnmt3l

Genes: Got1, Got2, Ahcy, Ahcyl1, Ahcyl2, Dnmt1, Trdmt1, LOC100751727, Dnmt3a, LOC100754671, Adi1, Dnmt3l, Mpst, Tst, Mat1a, Mat2b, Mat2a, Mtr, Txnrd1, Txnrd2, Suox, LOC100753375, Mdh1, Mdh1b, LOC100771382, LOC100763954

Subsystem: METHIONINE AND CYSTEINE METABOLISM